One subsystem of filtered-Reactions.tbl (DriesClose/Validation-PaRMMoSaHN), a genome-scale metabolic model of an organism or community that the file does not name: 3 reactions and 4 genes.

reaction | equation | compartment | EC | gene rule | PMID
malonyl-CoA carboxy-lyase (acetyl-CoA-forming) | H+ + Malonyl-CoA -> CO2 + Acetyl-CoA | cytosol | 4.1.1.9 | KMAKEL_15480 or KMAKEL_19555 | -
Methylmalonyl-CoA carboxy-lyase | Methylmalonyl-CoA -> CO2 + Propionyl-CoA | cytosol | 4.1.1.9 | KMAKEL_15480 or KMAKEL_19555 | -
methylmalonyl-CoA carboxy-lyase | H+ + L-methylmalonyl-CoA -> CO2 + Propionyl-CoA | cytosol | 7.2.4.3, 4.1.1.41 | (KMAKEL_15480 or KMAKEL_19555 or KMAKEL_21545) and KMAKEL_21530 | -

Subsystem: tetracenomycin C biosynthesis